IGbbb08_BG11_FBA_withMedia (igorshribeiro/dissertacao-ufma): biotin biosynthesis I
Organism: an organism or community that the file does not name
8 reactions and 8 genes.
The model file names no subsystems; reactions are grouped by the subsystem or pathway that their identifiers have in BiGG, VMH, KEGG or MetaCyc, so a group may be only a fragment of its pathway.

- Malonyl-acyl-carrierprotein- + Malonyl-acp-methyl-ester ⇌ CO2 + ACP + 3-Ketoglutaryl-ACP-methyl-ester in the cytosol. 3-oxo-glutaryl-[acp] methyl ester synthase, encoded by gene_2982 and gene_3946.
- NADPH + H+ + 3-Ketoglutaryl-ACP-methyl-ester ⇌ NADP + 3-Hydroxyglutaryl-ACP-methyl-ester in the cytosol. 3-oxo-glutaryl-[acp] methyl ester reductase (EC 1.1.1.100), encoded by gene_2714. MetaNetX MNXR113491.
- 3-Hydroxyglutaryl-ACP-methyl-ester → H2O + Enoylglutaryl-ACP-methyl-esters in the cytosol. RXN-11477 (EC 4.2.1.59), encoded by gene_3173. MetaNetX MNXR102159.
- NADPH + H+ + Enoylglutaryl-ACP-methyl-esters ⇌ NADP + Glutaryl-ACP-methyl-esters in the cytosol. RXN-11478 (EC 1.3.1.10), encoded by gene_2349 and gene_1165.
- NADPH + H+ + 3-Ketopimeloyl-ACP-methyl-esters ⇌ NADP + 3-hydroxypimeloyl-ACP-methyl-esters in the cytosol. 3-oxo-pimeloyl-[acp] methyl ester reductase (EC 1.1.1.100), encoded by gene_2714 or gene_322. MetaNetX MNXR113493.
- 3-hydroxypimeloyl-ACP-methyl-esters → H2O + Enoylpimeloyl-ACP-methyl-esters in the cytosol. RXN-11481 (EC 4.2.1.59), encoded by gene_3173. MetaNetX MNXR102206.
- NADPH + H+ + Enoylpimeloyl-ACP-methyl-esters ⇌ NADP + O-[S-(6-methoxycarbonylhexanoyl)pantetheine-4'-phosphoryl]-L-serine(1-) residue in the cytosol. RXN-11482 (EC 1.3.1.10), encoded by gene_2349 and gene_1165.
- 2 S-Adenosyl-L-methionine + L-Cysteine + Dethiobiotin → L-Alanine + 2 L-Methionine + BIOT + 2 5'-Deoxyadenosine in the cytosol. biotin synthase (EC 2.8.1.6), encoded by gene_1547.

Genes: gene_2714, gene_2349, gene_1165, gene_3173, gene_2982, gene_3946, gene_322, gene_1547